Galactose metabolism in Eubacterium ventriosum
Subsystem of 39496.0 (lanl/friendlyNets), a genome-scale metabolic model of Eubacterium ventriosum. It holds 9 reactions and 11 genes.
The model file names no subsystems; reactions are grouped by the subsystem or pathway that their identifiers have in BiGG, VMH, KEGG or MetaCyc, so a group may be only a fragment of its pathway.

- UDP-glucose <-> UDP-galactose in the cytosol. UDPglucose 4-epimerase (EC 5.1.3.2), encoded by galE [WP_005362605.1].
- UDP-galactose <-> UDP-D-galacto-1,4-furanose in the cytosol. UDP-D-galactopyranose furanomutase (EC 5.4.99.9), encoded by glf [WP_005362476.1].
- UDP-glucose + D-Galactose 1-phosphate <-> UDP-galactose + Glucose-1-phosphate in the cytosol. UDPglucose:alpha-D-galactose-1-phosphate uridylyltransferase (EC 2.7.7.12), encoded by galT [WP_005359933.1].
- Dulcose + Protein N-pros-phosphohistidine <-> Protein histidine + Galactitol 1-phosphate in the cytosol. Protein-N(pai)-phosphohistidine:sugar N(pai)-phosphotransferase (EC 2.7.1.69), encoded by NQ558_RS12675 [WP_040446907.1] or NQ558_RS12720 [WP_005362150.1] or NQ558_RS07210 [WP_005363949.1] or NQ558_RS07210 [WP_005363949.1] or NQ558_RS12715 [WP_259907588.1] or NQ558_RS07210 [WP_005363949.1].
- NAD + Galactitol 1-phosphate <-> NADH + H+ + D-Tagatose 6-phosphate in the cytosol. Galactitol-1-phosphate:NAD oxidoreductase (EC 1.1.1.-, 1.1.1.251), encoded by NQ558_RS11075 [WP_040446306.1].
- D-Tagatose 6-phosphate + ATP -> D-Tagatose 1,6-biphosphate + ADP + H+ in the cytosol. ATP:D-tagatose-6-phosphate 1-phosphotransferase (EC 2.7.1.11, 2.7.1.144, 2.7.1.56), encoded by NQ558_RS07810 [WP_040447087.1].
- N-Acetyl-D-galactosamine 6-phosphate + H2O <-> D-Galactosamine 6-phosphate + Acetate in the cytosol. N-Acetyl-D-galactosamine 6-phosphate amidohydrolase (EC 3.5.1.25), encoded by nagA [WP_005360539.1].
- ATP + Galactose -> ADP + H+ + D-Galactose 1-phosphate in the cytosol. ATP:D-galactose 1-phosphotransferase (EC 2.7.1.6), encoded by NQ558_RS00385 [WP_005359934.1].
- D-Galactose 1-phosphate + UTP -> PPi + UDP-galactose in the cytosol. UTP:alpha-D-galactose-1-phosphate uridylyltransferase (EC 2.7.7.10), encoded by galT [WP_005359933.1].

Genes: NQ558_RS07810, galE, glf, NQ558_RS12675, NQ558_RS12720, NQ558_RS07210, NQ558_RS12715, NQ558_RS11075, galT, nagA, NQ558_RS00385